META-1 (Salb-GEM): L-proline biosynthesis III
Organism: Streptomyces albus J1074
4 reactions and 4 genes.

1. pyrroline-5-carboxylate reductase;PCA reductase (PYRROLINECARBREDUCT-RXN), EC 1.5.1.2
   (S)-1-pyrroline-5-carboxylate + NADH-P-OR-NOP + 2 H+ => NAD(P)+ + L-proline  (system)
   Genes: AGI89854.1

2. ornithine aminotransferase;ornithine delta-transaminase;ornithine delta-aminotransferase;ornithine-delta-aminotransferase (ORNITHINE-GLU-AMINOTRANSFERASE-RXN), EC 2.6.1.13
   2-oxoglutarate + L-ornithine <=> L-glutamate + L-glutamate-5-semialdehyde  (system)
   Genes: AGI90237.1

3. glutamate 5-kinase;gamma-glutamyl kinase (GLUTKIN-RXN), EC 2.7.2.11
   ATP + L-glutamate => ADP + gamma-L-glutamyl 5-phosphate  (system)
   Genes: AGI90678.1

4. glutamate-5-semialdehyde dehydrogenase;gamma-glutamyl phosphate reductase (GLUTSEMIALDEHYDROG-RXN), EC 1.2.1.41
   gamma-L-glutamyl 5-phosphate + NADPH + H+ => L-glutamate-5-semialdehyde + NADP+ + phosphate  (system)
   Genes: AGI90680.1

Genes: AGI90680.1, AGI90678.1, AGI89854.1, AGI90237.1